One subsystem of Recon3D_copy (cdanielmachado/fluxbound), a genome-scale metabolic model of Homo sapiens: 12 reactions and 22 genes.
The model file names no subsystems; reactions are grouped by the subsystem or pathway that their identifiers have in BiGG, VMH, KEGG or MetaCyc, so a group may be only a fragment of its pathway.

1. (5-L-Glutamyl)-L-amino-acid 5-glutamyltransferase (cyclizing) Glutathione metabolism EC:2.3.2.4
   Gamma-L-Glutamyl-L-cysteine => 5-Oxoproline + L-Cysteine  (cytosol)
   Genes: GGCT

2. 5-Oxoproline amidohydrolase (ATP-hydrolysing) (ir), EC 3.5.2.9
   5-Oxoproline + ATP + 2 H2O => ADP + L-Glutamate + H+ + Phosphate  (cytosol)
   Genes: OPLAH

3. Glutathione hydralase (periplasmic), EC 3.4.19.13
   Reduced glutathione + H2O <=> Cys Gly + L-Glutamate  (cytosol)
   Genes: LOC102724197 or GGT6 or GGT1 or GGT7 or GGT5 or GGT2P or GGTLC1 or (LOC102724197 and GGTLC2) or (GGT6 and GGTLC2) or (GGT1 and GGTLC2) or (GGT7 and GGTLC2) or (GGT5 and GGTLC2) or (GGT2P and GGTLC2) or (GGTLC2 and GGTLC1)

4. Glutathione peroxidase, EC 1.11.1.9
   2 Reduced glutathione + Hydrogen peroxide => Oxidized glutathione + 2 H2O  (extracellular space)
   Genes: GPX3 or GPX6 or GPX7 or GPX2 or GPX1

5. Gamma-glutamylcyclotransferase
   5 L Glutamyl L alanine [extracellular space] => 5-Oxoproline [cytosol] + L-Alanine [cytosol]
   Genes: GGCT

6. G-glutamyltransferase (e)
   L-Alanine [cytosol] + Reduced glutathione [cytosol] => Cys Gly [extracellular space] + 5 L Glutamyl L alanine [extracellular space]
   Genes: GGT3P or GGT1 or GGT1 or GGT1

7. Alanyl aminopeptidase (cys-gly) (e), EC 3.4.11.2, 3.4.13.18, 3.4.11.23, 3.4.11.1, 3.4.13.-
   Cys Gly + H2O => L-Cysteine + Glycine  (extracellular space)
   Genes: ANPEP

8. Glutathione peridoxase, EC 1.11.1.9
   2 Reduced glutathione + Hydrogen peroxide => Oxidized glutathione + 2 H2O  (cytosol)
   Genes: PRDX2 or PRDX1 or GPX2 or GPX1 or PRDX1 or GPX1 or PRDX1 or PRDX2 or GPX4 or PRDX2

9. Glutathione-disulfide reductase, EC 1.8.1.7
   Oxidized glutathione + H+ + Nicotinamide adenine dinucleotide - reduced <=> 2 Reduced glutathione + Nicotinamide adenine dinucleotide  (cytosol)
   Genes: GSR

10. Glutathione transport into mitochondria
   ATP [cytosol] + Reduced glutathione [cytosol] + H2O [cytosol] => ADP [cytosol] + Reduced glutathione [mitochondria] + H+ [cytosol] + Phosphate [cytosol]

11. Glutathione peroxidase  mitochondria, EC 1.11.1.9
   2 Reduced glutathione + Hydrogen peroxide => Oxidized glutathione + 2 H2O  (mitochondria)
   Genes: PRDX3 or PRDX3 or GPX4 or GPX1

12. Glutathione-disulfide reductase, mitochondria, EC 1.8.1.7
   Oxidized glutathione + H+ + Nicotinamide adenine dinucleotide - reduced <=> 2 Reduced glutathione + Nicotinamide adenine dinucleotide  (mitochondria)
   Genes: GSR

Genes: GGCT, PRDX2, PRDX1, GPX2, GPX1, GPX4, PRDX3, GSR, LOC102724197, GGT6, GGT1, GGT7, GGT5, GGT2P, GGTLC1, GGTLC2, ANPEP, GPX3, GPX6, GPX7, GGT3P, OPLAH

Subsystem: Glutathione metabolism